Mismatch repair - Streptococcus sp. KHUD_010
KEGG pathway stkh03430
Organism: Streptococcus sp. KHUD_010 (Prokaryotes > Bacteria > Bacilli > Streptococcus)
Genes are placed on KEGG's reference pathway by orthology. The organism may not use every step.
Only part of this genome's gene assignments is listed here.
Class: Genetic Information Processing > Replication and repair

[Genes]
dnaN (ABKA15_09330): DNA polymerase III subunit beta [K02338; EC 2.7.7.7]
